Pathway: RNA polymerase - Methanoculleus bourgensis MS2
KEGG pathway mbg03020
Organism: Methanoculleus bourgensis MS2 (Prokaryotes > Archaea > Methanobacteriota > Methanoculleus)
Derived from the reference map by orthology, which does not show that the pathway is active here.
Class: Genetic Information Processing > Transcription

[Genes]
* rpoB1 (BN140_0181): DNA-directed RNA polymerase subunit B' [K03044; EC 2.7.7.6]
* rpoB2 (BN140_0180): DNA-directed RNA polymerase subunit B'' [K03045; EC 2.7.7.6]
* rpoA1 (BN140_0182): DNA-directed RNA polymerase subunit A' [K03041; EC 2.7.7.6]
* rpoA2 (BN140_0183): DNA-directed RNA polymerase subunit A'' [K03042; EC 2.7.7.6]
* rpoD (BN140_0583): DNA-directed RNA polymerase subunit [K03047; EC 2.7.7.6]
* [EC:2.7.7.6]
* BN140_1371: DNA-directed RNA polymerase subunit L [K03056; EC 2.7.7.6]
* rpoE1 (BN140_1418): DNA-directed RNA polymerase subunit E' [K03049; EC 2.7.7.6]
* rpoF (BN140_0306): DNA-directed RNA polymerase subunit F [K03051; EC 2.7.7.6]
* rpoP (BN140_0771): DNA-directed RNA polymerase subunit P [K03059; EC 2.7.7.6]
